One subsystem of Path2Models BMID000000142218, a genome-scale metabolic model of Streptococcus pneumoniae SPN994038: 3 reactions and 5 genes.
The model assigns no subsystems; reactions are grouped by the KEGG pathway of their KEGG reaction, so a group may be only a fragment of its pathway. Arrows are two-way because the pipeline did not curate directions.

reaction | equation | compartment | EC | gene rule | PMID
D-alanine:D-alanine ligase (ADP-forming) | H(+) + D-alanyl-D-alanine + ADP + phosphate <-> 2 D-alanine zwitterion + ATP | intracellular | 6.3.2.4 | SPN994038_09430 or SPN994038_14540 | -
alanine racemase | D-alanine zwitterion <-> L-alanine zwitterion | intracellular | 5.1.1.1 | SPN994038_14780 | -
D-Alanine:poly(ribitol phosphate) ligase (AMP-forming) | H(+) + diphosphate(3-) + AMP + O-D-alanyl-poly(ribitol phosphate) <-> D-alanine zwitterion + poly(ribitol phosphate) + ATP | intracellular | 6.1.1.13 | SPN994038_19110 or SPN994038_19130 | -

Subsystem: D-Alanine metabolism